One subsystem of R_intestinalis_L182 (cumbof/muODE), a genome-scale metabolic model of an organism or community that the file does not name: 7 reactions and 4 genes.

- Homocysteine + 5-Methyltetrahydrofolate -> L-Methionine + Tetrahydrofolate in the cytosol. 5-Methyltetrahydrofolate:L-homocysteine S-methyltransferase (EC 2.1.1.13), encoded by LR027880_1_3071.
- ATP + Formate + Tetrahydrofolate -> Phosphate + ADP + 10-Formyltetrahydrofolate in the cytosol. Formate:tetrahydrofolate ligase (ADP-forming) (EC 6.3.4.3), encoded by LR027880_1_1938.
- H2O + 5-10-Methenyltetrahydrofolate <-> H+ + 10-Formyltetrahydrofolate in the cytosol. 5,10-Methenyltetrahydrofolate 5-hydrolase(decyclizing) (EC 3.5.4.9), encoded by LR027880_1_1075.
- H2O + Glycine + 5-10-Methylenetetrahydrofolate <-> L-Serine + Tetrahydrofolate in the cytosol. 5,10-Methylenetetrahydrofolate:glycine hydroxymethyltransferase (EC 2.1.2.1), encoded by LR027880_1_886.
- L-Serine + H4MPT -> H2O + Glycine + 5,10-Methylenetetrahydromethanopterin in the cytosol. 5,10-methylenetetrahydromethanopterin:glycine hydroxymethyltransferase (EC 2.1.2.1), encoded by LR027880_1_886. Closed in the default model.
- NADP + 5-10-Methylenetetrahydrofolate <-> NADPH + 5-10-Methenyltetrahydrofolate in the cytosol. 5,10-methylenetetrahydrofolate:NADP+ oxidoreductase (EC 1.5.1.5), encoded by LR027880_1_1075.
- 5-Methyltetrahydropteroyltri-L-glutamate + Selenohomocysteine <-> Tetrahydropteroyltri-L-glutamate + Selenomethionine in the cytosol. 5-methyltetrahydropteroyltri-L-glutamate:L-selenohomocysteine Se-methyltransferase (EC 2.1.1.13), encoded by LR027880_1_3071.

Genes: LR027880_1_1938, LR027880_1_886, LR027880_1_3071, LR027880_1_1075

Subsystem: folate transformations I